One subsystem of MDAMB_231 (SysBioChalmers/EnzymeConstrained_humanModels), a genome-scale metabolic model of Homo sapiens: 126 reactions and 2 genes.

- cholesterol-ester pool => 0.0001 cholesterol-ester-10,13,16,19-docosa + 0.0001 cholesterol-ester-10,13,16-docosa + 0.0001 cholesterol-ester-10-hepta + 0.0001 cholesterol-ester-11,14,17-eico + 0.0001 cholesterol-ester-11,14-eicosa + 0.0001 cholesterol-ester-11-docose + 0.0001 cholesterol-ester-11-eico + 0.0001 cholesterol-ester-12,15,18,21-tetracosa + 0.0001 cholesterol-ester-13,16,19-doco + 0.0001 cholesterol-ester-13,16-docosa + 0.0001 cholesterol-ester-13-docose + 0.0001 cholesterol-ester-13-eicose + 0.0001 cholesterol-ester-13-octade + 0.0001 cholesterol-ester-15-tetra + 0.0041 cholesterol-ester-4,7,10,13,16,19-doco + 0.0001 cholesterol-ester-4,7,10,13,16-docosa + 0.0071 cholesterol-ester-5,8,11,14,17-eico + 0.0001 cholesterol-ester-5,8,11-eico + 0.0001 cholesterol-ester-5-tetra + 0.0001 cholesterol-ester-6,9,12,15,18,21-tetra + 0.0001 cholesterol-ester-6,9,12,15,18-tetraco + 0.0001 cholesterol-ester-6,9,12,15-octa + 0.0001 cholesterol-ester-6,9-octa + 0.0001 cholesterol-ester-7,10,13,16,19-docosa + 0.0001 cholesterol-ester-7,10,13,16-docosa + 0.0406 cholesterol-ester-7-hexa + 0.0001 cholesterol-ester-7-octade + 0.0001 cholesterol-ester-7-tetrade + 0.0001 cholesterol-ester-8,11,14,17-eico + 0.0001 cholesterol-ester-8,11-eico + 0.0001 cholesterol-ester-9,12,15,18,21-tetra + 0.0001 cholesterol-ester-9,12,15,18-tetraco + 0.0001 cholesterol-ester-9-eicose + 0.0001 cholesterol-ester-9-heptade + 0.0001 cholesterol-ester-9-octa + 0.0001 cholesterol-ester-9-tetrade + 0.0518 cholesterol-ester-arach + 0.0001 cholesterol-ester-cis-vac + 0.005 cholesterol-ester-dihomo-gamma + 0.0001 cholesterol-ester-docosa + 0.0001 cholesterol-ester-eico + 0.0001 cholesterol-ester-gamma-lin + 0.0001 cholesterol-ester-heneico + 0.0001 cholesterol-ester-hepta + 0.0001 cholesterol-ester-hexacosa + 0.0001 cholesterol-ester-hexecose + 0.0001 cholesterol-ester-laur + 0.5254 cholesterol-ester-lin + 0.0061 cholesterol-ester-linolen + 0.0081 cholesterol-ester-myrist + 0.0001 cholesterol-ester-nanode + 0.1958 cholesterol-ester-ol + 0.138 cholesterol-ester-palm + 0.0001 cholesterol-ester-palmn + 0.0001 cholesterol-ester-penta + 0.0132 cholesterol-ester-stea + 0.0001 cholesterol-ester-tetraco + 0.0001 cholesterol-ester-trico + 0.0001 cholesterol-ester-tridec in the lysosome. HMR_3537, no gene assigned.
- cholesterol-ester-4,7,10,13,16,19-doco + H2O => cholesterol + DHA + H+ in the lysosome. HMR_3581 (EC 3.1.1.13), encoded by LIPA.
- cholesterol-ester-5,8,11,14,17-eico + H2O => cholesterol + EPA + H+ in the lysosome. HMR_3577 (EC 3.1.1.13), encoded by LIPA.
- cholesterol-ester-7-hexa + H2O => 7-palmitoleic acid + cholesterol + H+ in the lysosome. HMR_3546 (EC 3.1.1.13), encoded by LIPA.
- cholesterol-ester-arach + H2O => arachidonate + cholesterol + H+ in the lysosome. HMR_3589 (EC 3.1.1.13), encoded by LIPA. PMID 11230747, 8112342.
- cholesterol-ester-dihomo-gamma + H2O => cholesterol + dihomo-gamma-linolenate + H+ in the lysosome. HMR_3588 (EC 3.1.1.13), encoded by LIPA.
- cholesterol-ester-lin + H2O => cholesterol + H+ + linoleate in the lysosome. HMR_3586 (EC 3.1.1.13), encoded by LIPA. PMID 11230747, 8112342.
- cholesterol-ester-linolen + H2O => cholesterol + H+ + linolenate in the lysosome. HMR_3574 (EC 3.1.1.13), encoded by LIPA.
- cholesterol-ester-myrist + H2O => cholesterol + H+ + myristic acid in the lysosome. HMR_3540 (EC 3.1.1.13), encoded by LIPA.
- cholesterol-ester-ol + H2O => cholesterol + H+ + oleate in the lysosome. HMR_3552 (EC 3.1.1.13), encoded by LIPA. PMID 11230747, 8112342.
- cholesterol-ester-palm + H2O => cholesterol + H+ + palmitate in the lysosome. HMR_3545 (EC 3.1.1.13), encoded by LIPA. PMID 11230747, 8112342.
- cholesterol-ester-stea + H2O => cholesterol + H+ + stearate in the lysosome. HMR_3551 (EC 3.1.1.13), encoded by LIPA. PMID 11230747, 8112342.
- cholesterol + lauroyl-CoA => cholesterol-ester-laur + CoA in the endoplasmic reticulum. Acyl Coenzyme A:Cholesterol O-Acyltransferase (EC 2.3.1.26), encoded by SOAT1.
- cholesterol-ester-laur + H2O => cholesterol + H+ + lauric acid in the endoplasmic reticulum. Steryl-Ester Acylhydrolase (EC 3.1.1.13), encoded by LIPA.
- cholesterol + tridecanoyl-CoA => cholesterol-ester-tridec + CoA in the endoplasmic reticulum. Acyl Coenzyme A:Cholesterol O-Acyltransferase (EC 2.3.1.26), encoded by SOAT1.
- cholesterol-ester-tridec + H2O => cholesterol + H+ + tridecylic acid in the endoplasmic reticulum. Steryl-Ester Acylhydrolase (EC 3.1.1.13), encoded by LIPA.
- cholesterol + myristoyl-CoA => cholesterol-ester-myrist + CoA in the endoplasmic reticulum. Acyl Coenzyme A:Cholesterol O-Acyltransferase (EC 2.3.1.26), encoded by SOAT1.
- cholesterol-ester-myrist + H2O => cholesterol + H+ + myristic acid in the endoplasmic reticulum. Steryl-Ester Acylhydrolase (EC 3.1.1.13), encoded by LIPA.
- (9E)-tetradecenoyl-CoA + cholesterol => cholesterol-ester-9-tetrade + CoA in the endoplasmic reticulum. Acyl Coenzyme A:Cholesterol O-Acyltransferase (EC 2.3.1.26), encoded by SOAT1.
- cholesterol-ester-9-tetrade + H2O => (9E)-tetradecenoic acid + cholesterol + H+ in the endoplasmic reticulum. Steryl-Ester Acylhydrolase (EC 3.1.1.13), encoded by LIPA.
- (7Z)-tetradecenoyl-CoA + cholesterol => cholesterol-ester-7-tetrade + CoA in the endoplasmic reticulum. Acyl Coenzyme A:Cholesterol O-Acyltransferase (EC 2.3.1.26), encoded by SOAT1.
- cholesterol-ester-7-tetrade + H2O => (7Z)-tetradecenoic acid + cholesterol + H+ in the endoplasmic reticulum. Steryl-Ester Acylhydrolase (EC 3.1.1.13), encoded by LIPA.
- 5-tetradecenoyl-CoA + cholesterol => cholesterol-ester-5-tetra + CoA in the endoplasmic reticulum. Acyl Coenzyme A:Cholesterol O-Acyltransferase (EC 2.3.1.26), encoded by SOAT1.
- cholesterol-ester-5-tetra + H2O => cholesterol + H+ + physeteric acid in the endoplasmic reticulum. Steryl-Ester Acylhydrolase (EC 3.1.1.13), encoded by LIPA.
- cholesterol + pentadecanoyl-CoA => cholesterol-ester-penta + CoA in the endoplasmic reticulum. Acyl Coenzyme A:Cholesterol O-Acyltransferase (EC 2.3.1.26), encoded by SOAT1.
- cholesterol-ester-penta + H2O => cholesterol + H+ + pentadecylic acid in the endoplasmic reticulum. Steryl-Ester Acylhydrolase (EC 3.1.1.13), encoded by LIPA.
- cholesterol + palmitoyl-CoA => cholesterol-ester-palm + CoA in the endoplasmic reticulum. HMR_3632 (EC 2.3.1.26), encoded by SOAT1. PMID 2760547, 7822296, 9242919.
- cholesterol-ester-palm + H2O => cholesterol + H+ + palmitate in the endoplasmic reticulum. HMR_3691 (EC 3.1.1.13), encoded by LIPA. PMID 11230747, 8112342.
- 7-hexadecenoyl-CoA + cholesterol => cholesterol-ester-7-hexa + CoA in the endoplasmic reticulum. Acyl Coenzyme A:Cholesterol O-Acyltransferase (EC 2.3.1.26), encoded by SOAT1.
- cholesterol-ester-7-hexa + H2O => 7-palmitoleic acid + cholesterol + H+ in the endoplasmic reticulum. Steryl-Ester Acylhydrolase (EC 3.1.1.13), encoded by LIPA.
- cholesterol + palmitoleoyl-CoA => cholesterol-ester-palmn + CoA in the endoplasmic reticulum. HMR_3634 (EC 2.3.1.26), encoded by SOAT1. PMID 2760547, 7822296, 9242919.
- cholesterol-ester-palmn + H2O => cholesterol + palmitolate in the endoplasmic reticulum. HMR_3693 (EC 3.1.1.13), encoded by LIPA. PMID 11230747, 8112342.
- cholesterol + heptadecanoyl-CoA => cholesterol-ester-hepta + CoA in the endoplasmic reticulum. Acyl Coenzyme A:Cholesterol O-Acyltransferase (EC 2.3.1.26), encoded by SOAT1.
- cholesterol-ester-hepta + H2O => cholesterol + H+ + margaric acid in the endoplasmic reticulum. Steryl-Ester Acylhydrolase (EC 3.1.1.13), encoded by LIPA.
- (10Z)-heptadecenoyl-CoA + cholesterol => cholesterol-ester-10-hepta + CoA in the endoplasmic reticulum. Acyl Coenzyme A:Cholesterol O-Acyltransferase (EC 2.3.1.26), encoded by SOAT1.
- cholesterol-ester-10-hepta + H2O => (10Z)-heptadecenoic acid + cholesterol + H+ in the endoplasmic reticulum. Steryl-Ester Acylhydrolase (EC 3.1.1.13), encoded by LIPA.
- 9-heptadecenoyl-CoA + cholesterol => cholesterol-ester-9-heptade + CoA in the endoplasmic reticulum. Acyl Coenzyme A:Cholesterol O-Acyltransferase (EC 2.3.1.26), encoded by SOAT1.
- cholesterol-ester-9-heptade + H2O => 9-heptadecylenic acid + cholesterol + H+ in the endoplasmic reticulum. Steryl-Ester Acylhydrolase (EC 3.1.1.13), encoded by LIPA.
- cholesterol + stearoyl-CoA => cholesterol-ester-stea + CoA in the endoplasmic reticulum. HMR_3638 (EC 2.3.1.26), encoded by SOAT1. PMID 2760547, 7822296, 9242919.
- cholesterol-ester-stea + H2O => cholesterol + H+ + stearate in the endoplasmic reticulum. HMR_3697 (EC 3.1.1.13), encoded by LIPA. PMID 11230747, 8112342.
- (13Z)-octadecenoyl-CoA + cholesterol => cholesterol-ester-13-octade + CoA in the endoplasmic reticulum. Acyl Coenzyme A:Cholesterol O-Acyltransferase (EC 2.3.1.26), encoded by SOAT1.
- cholesterol-ester-13-octade + H2O => (13Z)-octadecenoic acid + cholesterol + H+ in the endoplasmic reticulum. Steryl-Ester Acylhydrolase (EC 3.1.1.13), encoded by LIPA.
- cholesterol + cis-vaccenoyl-CoA => cholesterol-ester-cis-vac + CoA in the endoplasmic reticulum. Acyl Coenzyme A:Cholesterol O-Acyltransferase (EC 2.3.1.26), encoded by SOAT1.
- cholesterol-ester-cis-vac + H2O => cholesterol + cis-vaccenic acid + H+ in the endoplasmic reticulum. Steryl-Ester Acylhydrolase (EC 3.1.1.13), encoded by LIPA.
- cholesterol + oleoyl-CoA => cholesterol-ester-ol + CoA in the endoplasmic reticulum. HMR_3641 (EC 2.3.1.26), encoded by SOAT1. PMID 2760547, 7822296, 9242919.
- cholesterol-ester-ol + H2O => cholesterol + H+ + oleate in the endoplasmic reticulum. HMR_3700 (EC 3.1.1.13), encoded by LIPA. PMID 11230747, 8112342.
- (9E)-octadecenoyl-CoA + cholesterol => cholesterol-ester-9-octa + CoA in the endoplasmic reticulum. Acyl Coenzyme A:Cholesterol O-Acyltransferase (EC 2.3.1.26), encoded by SOAT1.
- cholesterol-ester-9-octa + H2O => cholesterol + elaidate + H+ in the endoplasmic reticulum. Steryl-Ester Acylhydrolase (EC 3.1.1.13), encoded by LIPA.
- (7Z)-octadecenoyl-CoA + cholesterol => cholesterol-ester-7-octade + CoA in the endoplasmic reticulum. HMR_3643 (EC 2.3.1.26), encoded by SOAT1.
- (6Z,9Z)-octadecadienoyl-CoA + cholesterol => cholesterol-ester-6,9-octa + CoA in the endoplasmic reticulum. Acyl Coenzyme A:Cholesterol O-Acyltransferase (EC 2.3.1.26), encoded by SOAT1.
- cholesterol-ester-6,9-octa + H2O => (6Z,9Z)-octadecadienoic acid + cholesterol + H+ in the endoplasmic reticulum. Steryl-Ester Acylhydrolase (EC 3.1.1.13), encoded by LIPA.
- cholesterol + nonadecanoyl-CoA => cholesterol-ester-nanode + CoA in the endoplasmic reticulum. Acyl Coenzyme A:Cholesterol O-Acyltransferase (EC 2.3.1.26), encoded by SOAT1.
- cholesterol-ester-nanode + H2O => cholesterol + H+ + nonadecylic acid in the endoplasmic reticulum. Steryl-Ester Acylhydrolase (EC 3.1.1.13), encoded by LIPA.
- cholesterol + eicosanoyl-CoA => cholesterol-ester-eico + CoA in the endoplasmic reticulum. Acyl Coenzyme A:Cholesterol O-Acyltransferase (EC 2.3.1.26), encoded by SOAT1.
- cholesterol-ester-eico + H2O => cholesterol + eicosanoate + H+ in the endoplasmic reticulum. Steryl-Ester Acylhydrolase (EC 3.1.1.13), encoded by LIPA.
- (13Z)-eicosenoyl-CoA + cholesterol => cholesterol-ester-13-eicose + CoA in the endoplasmic reticulum. Acyl Coenzyme A:Cholesterol O-Acyltransferase (EC 2.3.1.26), encoded by SOAT1.
- cholesterol-ester-13-eicose + H2O => (13Z)-eicosenoic acid + cholesterol + H+ in the endoplasmic reticulum. Steryl-Ester Acylhydrolase (EC 3.1.1.13), encoded by LIPA.
- (11Z)-eicosenoyl-CoA + cholesterol => cholesterol-ester-11-eico + CoA in the endoplasmic reticulum. Acyl Coenzyme A:Cholesterol O-Acyltransferase (EC 2.3.1.26), encoded by SOAT1.
- cholesterol-ester-11-eico + H2O => cholesterol + cis-gondoic acid in the endoplasmic reticulum. Steryl-Ester Acylhydrolase (EC 3.1.1.13), encoded by LIPA.
- 9-eicosenoyl-CoA + cholesterol => cholesterol-ester-9-eicose + CoA in the endoplasmic reticulum. Acyl Coenzyme A:Cholesterol O-Acyltransferase (EC 2.3.1.26), encoded by SOAT1.
- cholesterol-ester-9-eicose + H2O => 9-eicosenoic acid + cholesterol + H+ in the endoplasmic reticulum. Steryl-Ester Acylhydrolase (EC 3.1.1.13), encoded by LIPA.
- (8Z,11Z)-eicosadienoyl-CoA + cholesterol => cholesterol-ester-8,11-eico + CoA in the endoplasmic reticulum. Acyl Coenzyme A:Cholesterol O-Acyltransferase (EC 2.3.1.26), encoded by SOAT1.
- cholesterol-ester-8,11-eico + H2O => 8,11-eicosadienoic acid + cholesterol + H+ in the endoplasmic reticulum. Steryl-Ester Acylhydrolase (EC 3.1.1.13), encoded by LIPA.
- (5Z,8Z,11Z)-eicosatrienoyl-CoA + cholesterol => cholesterol-ester-5,8,11-eico + CoA in the endoplasmic reticulum. Acyl Coenzyme A:Cholesterol O-Acyltransferase (EC 2.3.1.26), encoded by SOAT1.
- cholesterol-ester-5,8,11-eico + H2O => cholesterol + mead acid in the endoplasmic reticulum. Steryl-Ester Acylhydrolase (EC 3.1.1.13), encoded by LIPA.
- cholesterol + heneicosanoyl-CoA => cholesterol-ester-heneico + CoA in the endoplasmic reticulum. Acyl Coenzyme A:Cholesterol O-Acyltransferase (EC 2.3.1.26), encoded by SOAT1.
- cholesterol-ester-heneico + H2O => cholesterol + H+ + henicosanoic acid in the endoplasmic reticulum. Steryl-Ester Acylhydrolase (EC 3.1.1.13), encoded by LIPA.
- cholesterol + docosanoyl-CoA => cholesterol-ester-docosa + CoA in the endoplasmic reticulum. Acyl Coenzyme A:Cholesterol O-Acyltransferase (EC 2.3.1.26), encoded by SOAT1.
- cholesterol-ester-docosa + H2O => behenic acid + cholesterol + H+ in the endoplasmic reticulum. Steryl-Ester Acylhydrolase (EC 3.1.1.13), encoded by LIPA.
- (13Z)-docosenoyl-CoA + cholesterol => cholesterol-ester-13-docose + CoA in the endoplasmic reticulum. Acyl Coenzyme A:Cholesterol O-Acyltransferase (EC 2.3.1.26), encoded by SOAT1.
- cholesterol-ester-13-docose + H2O => cholesterol + cis-erucic acid + H+ in the endoplasmic reticulum. Steryl-Ester Acylhydrolase (EC 3.1.1.13), encoded by LIPA.
- (11Z)-docosenoyl-CoA + cholesterol => cholesterol-ester-11-docose + CoA in the endoplasmic reticulum. Acyl Coenzyme A:Cholesterol O-Acyltransferase (EC 2.3.1.26), encoded by SOAT1.
- cholesterol-ester-11-docose + H2O => cholesterol + cis-cetoleic acid + H+ in the endoplasmic reticulum. Steryl-Ester Acylhydrolase (EC 3.1.1.13), encoded by LIPA.
- cholesterol + tricosanoyl-CoA => cholesterol-ester-trico + CoA in the endoplasmic reticulum. Acyl Coenzyme A:Cholesterol O-Acyltransferase (EC 2.3.1.26), encoded by SOAT1.
- cholesterol-ester-trico + H2O => cholesterol + H+ + tricosanoic acid in the endoplasmic reticulum. Steryl-Ester Acylhydrolase (EC 3.1.1.13), encoded by LIPA.
- cholesterol + tetracosanoyl-CoA => cholesterol-ester-tetraco + CoA in the endoplasmic reticulum. Acyl Coenzyme A:Cholesterol O-Acyltransferase (EC 2.3.1.26), encoded by SOAT1.
- cholesterol-ester-tetraco + H2O => cholesterol + H+ + lignocerate in the endoplasmic reticulum. Steryl-Ester Acylhydrolase (EC 3.1.1.13), encoded by LIPA.
- (15Z)-tetracosenoyl-CoA + cholesterol => cholesterol-ester-15-tetra + CoA in the endoplasmic reticulum. Acyl Coenzyme A:Cholesterol O-Acyltransferase (EC 2.3.1.26), encoded by SOAT1.
- cholesterol-ester-15-tetra + H2O => cholesterol + H+ + nervonic acid in the endoplasmic reticulum. Steryl-Ester Acylhydrolase (EC 3.1.1.13), encoded by LIPA.
- cholesterol + hexacosanoyl-CoA => cholesterol-ester-hexacosa + CoA in the endoplasmic reticulum. Acyl Coenzyme A:Cholesterol O-Acyltransferase (EC 2.3.1.26), encoded by SOAT1.
- cholesterol-ester-hexacosa + H2O => cerotic acid + cholesterol + H+ in the endoplasmic reticulum. Steryl-Ester Acylhydrolase (EC 3.1.1.13), encoded by LIPA.
- cholesterol + hexacosenoyl-CoA => cholesterol-ester-hexecose + CoA in the endoplasmic reticulum. Acyl Coenzyme A:Cholesterol O-Acyltransferase (EC 2.3.1.26), encoded by SOAT1.
- cholesterol-ester-hexecose + H2O => cholesterol + H+ + ximenic acid in the endoplasmic reticulum. Steryl-Ester Acylhydrolase (EC 3.1.1.13), encoded by LIPA.
- cholesterol + linolenoyl-CoA => cholesterol-ester-linolen + CoA in the endoplasmic reticulum. HMR_3661 (EC 2.3.1.26), encoded by SOAT1. PMID 2760547, 7822296, 9242919.
- cholesterol-ester-linolen + H2O => cholesterol + H+ + linolenate in the endoplasmic reticulum. HMR_3720 (EC 3.1.1.13), encoded by LIPA. PMID 11230747, 8112342.
- (6Z,9Z,12Z,15Z)-octadecatetraenoyl-CoA + cholesterol => cholesterol-ester-6,9,12,15-octa + CoA in the endoplasmic reticulum. Acyl Coenzyme A:Cholesterol O-Acyltransferase (EC 2.3.1.26), encoded by SOAT1.
- cholesterol-ester-6,9,12,15-octa + H2O => cholesterol + H+ + stearidonic acid in the endoplasmic reticulum. Steryl-Ester Acylhydrolase (EC 3.1.1.13), encoded by LIPA.
- (8Z,11Z,14Z,17Z)-eicosatetraenoyl-CoA + cholesterol => cholesterol-ester-8,11,14,17-eico + CoA in the endoplasmic reticulum. Acyl Coenzyme A:Cholesterol O-Acyltransferase (EC 2.3.1.26), encoded by SOAT1.
- cholesterol-ester-8,11,14,17-eico + H2O => cholesterol + H+ + omega-3-arachidonic acid in the endoplasmic reticulum. Steryl-Ester Acylhydrolase (EC 3.1.1.13), encoded by LIPA.
- (5Z,8Z,11Z,14Z,17Z)-eicosapentaenoyl-CoA + cholesterol => cholesterol-ester-5,8,11,14,17-eico + CoA in the endoplasmic reticulum. Acyl Coenzyme A:Cholesterol O-Acyltransferase (EC 2.3.1.26), encoded by SOAT1.
- cholesterol-ester-5,8,11,14,17-eico + H2O => cholesterol + EPA + H+ in the endoplasmic reticulum. Steryl-Ester Acylhydrolase (EC 3.1.1.13), encoded by LIPA.
- (7Z,10Z,13Z,16Z,19Z)-docosapentaenoyl-CoA + cholesterol => cholesterol-ester-7,10,13,16,19-docosa + CoA in the endoplasmic reticulum. Acyl Coenzyme A:Cholesterol O-Acyltransferase (EC 2.3.1.26), encoded by SOAT1.
- cholesterol-ester-7,10,13,16,19-docosa + H2O => cholesterol + DPA + H+ in the endoplasmic reticulum. Steryl-Ester Acylhydrolase (EC 3.1.1.13), encoded by LIPA.
- (9Z,12Z,15Z,18Z,21Z)-tetracosapentaenoyl-CoA + cholesterol => cholesterol-ester-9,12,15,18,21-tetra + CoA in the endoplasmic reticulum. Acyl Coenzyme A:Cholesterol O-Acyltransferase (EC 2.3.1.26), encoded by SOAT1.
- cholesterol-ester-9,12,15,18,21-tetra + H2O => (9Z,12Z,15Z,18Z,21Z)-TPA + cholesterol + H+ in the endoplasmic reticulum. Steryl-Ester Acylhydrolase (EC 3.1.1.13), encoded by LIPA.
- (6Z,9Z,12Z,15Z,18Z,21Z)-tetracosahexaenoyl-CoA + cholesterol => cholesterol-ester-6,9,12,15,18,21-tetra + CoA in the endoplasmic reticulum. Acyl Coenzyme A:Cholesterol O-Acyltransferase (EC 2.3.1.26), encoded by SOAT1.
- cholesterol-ester-6,9,12,15,18,21-tetra + H2O => (6Z,9Z,12Z,15Z,18Z,21Z)-THA + cholesterol + H+ in the endoplasmic reticulum. Steryl-Ester Acylhydrolase (EC 3.1.1.13), encoded by LIPA.
- (4Z,7Z,10Z,13Z,16Z,19Z)-docosahexaenoyl-CoA + cholesterol => cholesterol-ester-4,7,10,13,16,19-doco + CoA in the endoplasmic reticulum. Acyl Coenzyme A:Cholesterol O-Acyltransferase (EC 2.3.1.26), encoded by SOAT1.
- cholesterol-ester-4,7,10,13,16,19-doco + H2O => cholesterol + DHA + H+ in the endoplasmic reticulum. Steryl-Ester Acylhydrolase (EC 3.1.1.13), encoded by LIPA.
- (11Z,14Z,17Z)-eicosatrienoyl-CoA + cholesterol => cholesterol-ester-11,14,17-eico + CoA in the endoplasmic reticulum. Acyl Coenzyme A:Cholesterol O-Acyltransferase (EC 2.3.1.26), encoded by SOAT1.
- cholesterol-ester-11,14,17-eico + H2O => (11Z,14Z,17Z)-eicosatrienoic acid + cholesterol + H+ in the endoplasmic reticulum. Steryl-Ester Acylhydrolase (EC 3.1.1.13), encoded by LIPA.
- 13,16,19-docosatrienoyl-CoA + cholesterol => cholesterol-ester-13,16,19-doco + CoA in the endoplasmic reticulum. Acyl Coenzyme A:Cholesterol O-Acyltransferase (EC 2.3.1.26), encoded by SOAT1.
- cholesterol-ester-13,16,19-doco + H2O => 13,16,19-docosatrienoic acid + cholesterol + H+ in the endoplasmic reticulum. Steryl-Ester Acylhydrolase (EC 3.1.1.13), encoded by LIPA.
- 10,13,16,19-docosatetraenoyl-CoA + cholesterol => cholesterol-ester-10,13,16,19-docosa + CoA in the endoplasmic reticulum. HMR_3671 (EC 2.3.1.26), encoded by SOAT1.
- 12,15,18,21-tetracosatetraenoyl-CoA + cholesterol => cholesterol-ester-12,15,18,21-tetracosa + CoA in the endoplasmic reticulum. HMR_3672 (EC 2.3.1.26), encoded by SOAT1.
- cholesterol + linoleoyl-CoA => cholesterol-ester-lin + CoA in the endoplasmic reticulum. HMR_3673 (EC 2.3.1.26), encoded by SOAT1. PMID 2760547, 7822296, 9242919.
- cholesterol-ester-lin + H2O => cholesterol + H+ + linoleate in the endoplasmic reticulum. HMR_3732 (EC 3.1.1.13), encoded by LIPA. PMID 11230747, 8112342.
- cholesterol + gamma-linolenoyl-CoA => cholesterol-ester-gamma-lin + CoA in the endoplasmic reticulum. HMR_3674 (EC 2.3.1.26), encoded by SOAT1. PMID 2760547, 7822296, 9242919.
- cholesterol-ester-gamma-lin + H2O => cholesterol + gamma-linolenate + H+ in the endoplasmic reticulum. HMR_3733 (EC 3.1.1.13), encoded by LIPA. PMID 11230747, 8112342.
- cholesterol + dihomo-gamma-linolenoyl-CoA => cholesterol-ester-dihomo-gamma + CoA in the endoplasmic reticulum. Acyl Coenzyme A:Cholesterol O-Acyltransferase (EC 2.3.1.26), encoded by SOAT1.
- cholesterol-ester-dihomo-gamma + H2O => cholesterol + dihomo-gamma-linolenate + H+ in the endoplasmic reticulum. Steryl-Ester Acylhydrolase (EC 3.1.1.13), encoded by LIPA.
- arachidonyl-CoA + cholesterol => cholesterol-ester-arach + CoA in the endoplasmic reticulum. HMR_3676 (EC 2.3.1.26), encoded by SOAT1. PMID 2760547, 7822296, 9242919.
- cholesterol-ester-arach + H2O => arachidonate + cholesterol + H+ in the endoplasmic reticulum. HMR_3735 (EC 3.1.1.13), encoded by LIPA. PMID 11230747, 8112342.
- (7Z,10Z,13Z,16Z)-docosatetraenoyl-CoA + cholesterol => cholesterol-ester-7,10,13,16-docosa + CoA in the endoplasmic reticulum. Acyl Coenzyme A:Cholesterol O-Acyltransferase (EC 2.3.1.26), encoded by SOAT1.
- cholesterol-ester-7,10,13,16-docosa + H2O => adrenic acid + cholesterol + H+ in the endoplasmic reticulum. Steryl-Ester Acylhydrolase (EC 3.1.1.13), encoded by LIPA.
- (9Z,12Z,15Z,18Z)-tetracosatetraenoyl-CoA + cholesterol => cholesterol-ester-9,12,15,18-tetraco + CoA in the endoplasmic reticulum. Acyl Coenzyme A:Cholesterol O-Acyltransferase (EC 2.3.1.26), encoded by SOAT1.
- cholesterol-ester-9,12,15,18-tetraco + H2O => (9Z,12Z,15Z,18Z)-TTA + cholesterol + H+ in the endoplasmic reticulum. Steryl-Ester Acylhydrolase (EC 3.1.1.13), encoded by LIPA.
- (6Z,9Z,12Z,15Z,18Z)-tetracosapentaenoyl-CoA + cholesterol => cholesterol-ester-6,9,12,15,18-tetraco + CoA in the endoplasmic reticulum. Acyl Coenzyme A:Cholesterol O-Acyltransferase (EC 2.3.1.26), encoded by SOAT1.
- cholesterol-ester-6,9,12,15,18-tetraco + H2O => (6Z,9Z,12Z,15Z,18Z)-TPA + cholesterol + H+ in the endoplasmic reticulum. Steryl-Ester Acylhydrolase (EC 3.1.1.13), encoded by LIPA.
- (4Z,7Z,10Z,13Z,16Z)-docosapentaenoyl-CoA + cholesterol => cholesterol-ester-4,7,10,13,16-docosa + CoA in the endoplasmic reticulum. Acyl Coenzyme A:Cholesterol O-Acyltransferase (EC 2.3.1.26), encoded by SOAT1.
- cholesterol-ester-4,7,10,13,16-docosa + H2O => (4Z,7Z,10Z,13Z,16Z)-DPA + cholesterol + H+ in the endoplasmic reticulum. Steryl-Ester Acylhydrolase (EC 3.1.1.13), encoded by LIPA.
- (11Z,14Z)-eicosadienoyl-CoA + cholesterol => cholesterol-ester-11,14-eicosa + CoA in the endoplasmic reticulum. Acyl Coenzyme A:Cholesterol O-Acyltransferase (EC 2.3.1.26), encoded by SOAT1.
- cholesterol-ester-11,14-eicosa + H2O => (11Z,14Z)-eicosadienoic acid + cholesterol + H+ in the endoplasmic reticulum. Steryl-Ester Acylhydrolase (EC 3.1.1.13), encoded by LIPA.
- (13Z,16Z)-docosadienoyl-CoA + cholesterol => cholesterol-ester-13,16-docosa + CoA in the endoplasmic reticulum. Acyl Coenzyme A:Cholesterol O-Acyltransferase (EC 2.3.1.26), encoded by SOAT1.
- cholesterol-ester-13,16-docosa + H2O => (13Z,16Z)-docosadienoic acid + cholesterol + H+ in the endoplasmic reticulum. Steryl-Ester Acylhydrolase (EC 3.1.1.13), encoded by LIPA.
- 10,13,16-docosatrienoyl-CoA + cholesterol => cholesterol-ester-10,13,16-docosa + CoA in the endoplasmic reticulum. HMR_3683 (EC 2.3.1.26), encoded by SOAT1.

Subsystem: Formation and hydrolysis of cholesterol esters